A KEGG organism pathway
Organism: Limnohabitans sp. TEGF004 (Prokaryotes > Bacteria > Betaproteobacteria > Limnohabitans)
The steps and any description are KEGG's general ones. This genome's genes are matched to them by orthology.
Only part of this genome's gene assignments is listed here.

Genes
- xth-1 (LTEGF4_01030): exodeoxyribonuclease III [K01142; EC 3.1.11.2]
- xth-2 (LTEGF4_15900): exodeoxyribonuclease III [K01142; EC 3.1.11.2]
- ligA (LTEGF4_12340): DNA ligase (NAD+) [K01972; EC 6.5.1.2]
- polA (LTEGF4_18010): DNA polymerase I [K02335; EC 2.7.7.7]
- mutY (LTEGF4_18840): A/G-specific adenine glycosylase [K03575; EC 3.2.2.31]
- ung (LTEGF4_23610): uracil-DNA glycosylase [K03648; EC 3.2.2.27]
- recJ (LTEGF4_20980): single-stranded-DNA-specific exonuclease [K07462; EC 3.1.-.-]
- mutM (LTEGF4_18850): formamidopyrimidine-DNA glycosylase [K10563; EC 3.2.2.23, 4.2.99.18]
- nth (LTEGF4_07850): endonuclease III [K10773; EC 3.2.2.-, 4.2.99.18]

This pathway is Base excision repair - Limnohabitans sp. TEGF004.
KEGG pathway limt03410
Class: Genetic Information Processing > Replication and repair
